ecModel_batch (SysBioChalmers/EnzymeConstrained_humanModels): Transport reactions (part 18 of 35)
Organism: Homo sapiens
8210 reactions and 635 genes.

reaction | equation | compartment | EC | gene rule | PMID
HMR_0339 | ATP [cytosol] + H2O [cytosol] + nervonic acid [cytosol] → ADP [cytosol] + nervonic acid [extracellular] + Pi [cytosol] | several | - | ABCA1 | -
(arm) | nervonic acid → pmet_HMR_0336 | extracellular | - | SLC27A6 or FABP3 or SLC27A1 or CD36 or SLC27A3 or FABP2 or FABP1 or FABP7 or FABP5 or SLC27A4 or FABP6 or FABP4 or FABP12 or FABP9 or ENSG00000263163 | -
(No1) | 4.6296e-05 prot_Q9Y2P4 [extracellular] + pmet_HMR_0336 [extracellular] → nervonic acid [cytosol] | several | - | SLC27A6 | -
Transport of 15-Tetracosenoate, Active Transport | ATP [cytosol] + H2O [cytosol] + nervonic acid [cytosol] → ADP [cytosol] + H+ [cytosol] + nervonic acid [extracellular] + Pi [cytosol] | several | - | - | -
(arm) | Na+ + nervonic acid → pmet_HMR_8947 | extracellular | - | SLC27A6 or SLC27A1 or SLC27A3 or SLC27A4 or ENSG00000263163 | -
(No1) | 4.6296e-05 prot_Q9Y2P4 [extracellular] + pmet_HMR_8947 [extracellular] → Na+ [cytosol] + nervonic acid [cytosol] | several | - | SLC27A6 | -
(No2) | 4.6296e-05 prot_Q6PCB7 [extracellular] + pmet_HMR_8947 [extracellular] → Na+ [cytosol] + nervonic acid [cytosol] | several | - | SLC27A1 | -
(No3) | 4.6296e-05 prot_Q5K4L6 [extracellular] + pmet_HMR_8947 [extracellular] → Na+ [cytosol] + nervonic acid [cytosol] | several | - | SLC27A3 | -
(No4) | 4.6296e-05 prot_Q6P1M0 [extracellular] + pmet_HMR_8947 [extracellular] → Na+ [cytosol] + nervonic acid [cytosol] | several | - | SLC27A4 | -
Transport of 15-Tetracosenoate, Diffusion (arm) | ATP [cytosol] + H2O [cytosol] + nervonic acid [extracellular] → pmet_NRVNCABCt [cytosol] | several | - | SLC27A5 or SLC27A6 or SLC27A1 or SLC27A2 or SLC27A3 or SLC27A4 or ENSG00000263163 | -
Transport of 15-Tetracosenoate, Diffusion (No1) | 0.00017815 prot_Q9Y2P5 [extracellular] + pmet_NRVNCABCt [cytosol] → ADP [cytosol] + H+ [cytosol] + nervonic acid [cytosol] + Pi [cytosol] | several | - | SLC27A5 | -
Transport of 15-Tetracosenoate, Diffusion (No2) | 0.0095785 prot_Q9Y2P4 [extracellular] + pmet_NRVNCABCt [cytosol] → ADP [cytosol] + H+ [cytosol] + nervonic acid [cytosol] + Pi [cytosol] | several | - | SLC27A6 | -
Transport of 15-Tetracosenoate, Diffusion (No3) | 4.6296e-05 prot_Q6PCB7 [extracellular] + pmet_NRVNCABCt [cytosol] → ADP [cytosol] + H+ [cytosol] + nervonic acid [cytosol] + Pi [cytosol] | several | - | SLC27A1 | -
Transport of 15-Tetracosenoate, Diffusion (No4) | 0.0095785 prot_O14975 [extracellular] + pmet_NRVNCABCt [cytosol] → ADP [cytosol] + H+ [cytosol] + nervonic acid [cytosol] + Pi [cytosol] | several | - | SLC27A2 | -
Transport of 15-Tetracosenoate, Diffusion (No5) | 4.6296e-05 prot_Q5K4L6 [extracellular] + pmet_NRVNCABCt [cytosol] → ADP [cytosol] + H+ [cytosol] + nervonic acid [cytosol] + Pi [cytosol] | several | - | SLC27A3 | -
Transport of 15-Tetracosenoate, Diffusion (No6) | 4.6296e-05 prot_Q6P1M0 [extracellular] + pmet_NRVNCABCt [cytosol] → ADP [cytosol] + H+ [cytosol] + nervonic acid [cytosol] + Pi [cytosol] | several | - | SLC27A4 | -
(No2) | 4.6296e-05 prot_P05413 [extracellular] + pmet_HMR_0336 [extracellular] → nervonic acid [cytosol] | several | - | FABP3 | -
(No3) | 4.6296e-05 prot_Q6PCB7 [extracellular] + pmet_HMR_0336 [extracellular] → nervonic acid [cytosol] | several | - | SLC27A1 | -
(No4) | 4.6296e-05 prot_P16671 [extracellular] + pmet_HMR_0336 [extracellular] → nervonic acid [cytosol] | several | - | CD36 | -
(No5) | 4.6296e-05 prot_Q5K4L6 [extracellular] + pmet_HMR_0336 [extracellular] → nervonic acid [cytosol] | several | - | SLC27A3 | -
(No6) | 4.6296e-05 prot_P12104 [extracellular] + pmet_HMR_0336 [extracellular] → nervonic acid [cytosol] | several | - | FABP2 | -
(No7) | 4.6296e-05 prot_P07148 [extracellular] + pmet_HMR_0336 [extracellular] → nervonic acid [cytosol] | several | - | FABP1 | -
(No8) | 4.6296e-05 prot_O15540 [extracellular] + pmet_HMR_0336 [extracellular] → nervonic acid [cytosol] | several | - | FABP7 | -
(No9) | 4.6296e-05 prot_Q01469 [extracellular] + pmet_HMR_0336 [extracellular] → nervonic acid [cytosol] | several | - | FABP5 | -
(No10) | 4.6296e-05 prot_Q6P1M0 [extracellular] + pmet_HMR_0336 [extracellular] → nervonic acid [cytosol] | several | - | SLC27A4 | -
(No11) | 4.6296e-05 prot_P51161 [extracellular] + pmet_HMR_0336 [extracellular] → nervonic acid [cytosol] | several | - | FABP6 | -
(No12) | 4.6296e-05 prot_P15090 [extracellular] + pmet_HMR_0336 [extracellular] → nervonic acid [cytosol] | several | - | FABP4 | -
(No13) | 4.6296e-05 prot_A6NFH5 [extracellular] + pmet_HMR_0336 [extracellular] → nervonic acid [cytosol] | several | - | FABP12 | -
(No14) | 4.6296e-05 prot_Q0Z7S8 [extracellular] + pmet_HMR_0336 [extracellular] → nervonic acid [cytosol] | several | - | FABP9 | -
HMR_9785 | nonadecylic acid [lysosome] → nonadecylic acid [cytosol] | several | - | - | -
HMR 0281 | ATP [cytosol] + H2O [cytosol] + nonadecylic acid [cytosol] → ADP [cytosol] + nonadecylic acid [extracellular] + Pi [cytosol] | several | - | ABCA1 | -
(arm) | nonadecylic acid → pmet_HMR_0278 | extracellular | - | SLC27A6 or FABP3 or SLC27A1 or CD36 or SLC27A3 or FABP2 or FABP1 or FABP7 or FABP5 or SLC27A4 or FABP6 or FABP4 or FABP12 or FABP9 or ENSG00000263163 | -
(No1) | 4.6296e-05 prot_Q9Y2P4 [extracellular] + pmet_HMR_0278 [extracellular] → nonadecylic acid [cytosol] | several | - | SLC27A6 | -
(No2) | 4.6296e-05 prot_P05413 [extracellular] + pmet_HMR_0278 [extracellular] → nonadecylic acid [cytosol] | several | - | FABP3 | -
(No3) | 4.6296e-05 prot_Q6PCB7 [extracellular] + pmet_HMR_0278 [extracellular] → nonadecylic acid [cytosol] | several | - | SLC27A1 | -
(No4) | 4.6296e-05 prot_P16671 [extracellular] + pmet_HMR_0278 [extracellular] → nonadecylic acid [cytosol] | several | - | CD36 | -
(No5) | 4.6296e-05 prot_Q5K4L6 [extracellular] + pmet_HMR_0278 [extracellular] → nonadecylic acid [cytosol] | several | - | SLC27A3 | -
(No6) | 4.6296e-05 prot_P12104 [extracellular] + pmet_HMR_0278 [extracellular] → nonadecylic acid [cytosol] | several | - | FABP2 | -
(No7) | 4.6296e-05 prot_P07148 [extracellular] + pmet_HMR_0278 [extracellular] → nonadecylic acid [cytosol] | several | - | FABP1 | -
(No8) | 4.6296e-05 prot_O15540 [extracellular] + pmet_HMR_0278 [extracellular] → nonadecylic acid [cytosol] | several | - | FABP7 | -
(No9) | 4.6296e-05 prot_Q01469 [extracellular] + pmet_HMR_0278 [extracellular] → nonadecylic acid [cytosol] | several | - | FABP5 | -
(No10) | 4.6296e-05 prot_Q6P1M0 [extracellular] + pmet_HMR_0278 [extracellular] → nonadecylic acid [cytosol] | several | - | SLC27A4 | -
(No11) | 4.6296e-05 prot_P51161 [extracellular] + pmet_HMR_0278 [extracellular] → nonadecylic acid [cytosol] | several | - | FABP6 | -
(No12) | 4.6296e-05 prot_P15090 [extracellular] + pmet_HMR_0278 [extracellular] → nonadecylic acid [cytosol] | several | - | FABP4 | -
(No13) | 4.6296e-05 prot_A6NFH5 [extracellular] + pmet_HMR_0278 [extracellular] → nonadecylic acid [cytosol] | several | - | FABP12 | -
(No14) | 4.6296e-05 prot_Q0Z7S8 [extracellular] + pmet_HMR_0278 [extracellular] → nonadecylic acid [cytosol] | several | - | FABP9 | -
HMR_9786 | oleate [lysosome] → oleate [cytosol] | several | - | - | -
HMR_9787 | omega-3-arachidonic acid [lysosome] → omega-3-arachidonic acid [cytosol] | several | - | - | -
HMR 0359 | ATP [cytosol] + H2O [cytosol] + omega-3-arachidonic acid [cytosol] → ADP [cytosol] + omega-3-arachidonic acid [extracellular] + Pi [cytosol] | several | - | ABCA1 | -
(arm) | omega-3-arachidonic acid → pmet_HMR_0356 | extracellular | - | SLC27A6 or FABP3 or SLC27A1 or CD36 or SLC27A3 or FABP2 or FABP1 or FABP7 or FABP5 or SLC27A4 or FABP6 or FABP4 or FABP12 or FABP9 or ENSG00000263163 | -
(No1) | 4.6296e-05 prot_Q9Y2P4 [extracellular] + pmet_HMR_0356 [extracellular] → omega-3-arachidonic acid [cytosol] | several | - | SLC27A6 | -
(No2) | 4.6296e-05 prot_P05413 [extracellular] + pmet_HMR_0356 [extracellular] → omega-3-arachidonic acid [cytosol] | several | - | FABP3 | -
(No3) | 4.6296e-05 prot_Q6PCB7 [extracellular] + pmet_HMR_0356 [extracellular] → omega-3-arachidonic acid [cytosol] | several | - | SLC27A1 | -
(No4) | 4.6296e-05 prot_P16671 [extracellular] + pmet_HMR_0356 [extracellular] → omega-3-arachidonic acid [cytosol] | several | - | CD36 | -
(No5) | 4.6296e-05 prot_Q5K4L6 [extracellular] + pmet_HMR_0356 [extracellular] → omega-3-arachidonic acid [cytosol] | several | - | SLC27A3 | -
(No6) | 4.6296e-05 prot_P12104 [extracellular] + pmet_HMR_0356 [extracellular] → omega-3-arachidonic acid [cytosol] | several | - | FABP2 | -
(No7) | 4.6296e-05 prot_P07148 [extracellular] + pmet_HMR_0356 [extracellular] → omega-3-arachidonic acid [cytosol] | several | - | FABP1 | -
(No8) | 4.6296e-05 prot_O15540 [extracellular] + pmet_HMR_0356 [extracellular] → omega-3-arachidonic acid [cytosol] | several | - | FABP7 | -
(No9) | 4.6296e-05 prot_Q01469 [extracellular] + pmet_HMR_0356 [extracellular] → omega-3-arachidonic acid [cytosol] | several | - | FABP5 | -
(No10) | 4.6296e-05 prot_Q6P1M0 [extracellular] + pmet_HMR_0356 [extracellular] → omega-3-arachidonic acid [cytosol] | several | - | SLC27A4 | -
(No11) | 4.6296e-05 prot_P51161 [extracellular] + pmet_HMR_0356 [extracellular] → omega-3-arachidonic acid [cytosol] | several | - | FABP6 | -
(No12) | 4.6296e-05 prot_P15090 [extracellular] + pmet_HMR_0356 [extracellular] → omega-3-arachidonic acid [cytosol] | several | - | FABP4 | -
(No13) | 4.6296e-05 prot_A6NFH5 [extracellular] + pmet_HMR_0356 [extracellular] → omega-3-arachidonic acid [cytosol] | several | - | FABP12 | -
(No14) | 4.6296e-05 prot_Q0Z7S8 [extracellular] + pmet_HMR_0356 [extracellular] → omega-3-arachidonic acid [cytosol] | several | - | FABP9 | -
HMR_9788 | palmitate [lysosome] → palmitate [cytosol] | several | - | - | -
HMR_9789 | palmitolate [lysosome] → palmitolate [cytosol] | several | - | - | -
HMR_9790 | pentadecylic acid [lysosome] → pentadecylic acid [cytosol] | several | - | - | -
HMR 0215 | ATP [cytosol] + H2O [cytosol] + pentadecylic acid [cytosol] → ADP [cytosol] + pentadecylic acid [extracellular] + Pi [cytosol] | several | - | ABCA1 | -
(arm) | pentadecylic acid → pmet_HMR_0212 | extracellular | - | SLC27A6 or FABP3 or SLC27A1 or CD36 or SLC27A3 or FABP2 or FABP1 or FABP7 or FABP5 or SLC27A4 or FABP6 or FABP4 or FABP12 or FABP9 or ENSG00000263163 | -
(No1) | 4.6296e-05 prot_Q9Y2P4 [extracellular] + pmet_HMR_0212 [extracellular] → pentadecylic acid [cytosol] | several | - | SLC27A6 | -
(No2) | 4.6296e-05 prot_P05413 [extracellular] + pmet_HMR_0212 [extracellular] → pentadecylic acid [cytosol] | several | - | FABP3 | -
(No3) | 4.6296e-05 prot_Q6PCB7 [extracellular] + pmet_HMR_0212 [extracellular] → pentadecylic acid [cytosol] | several | - | SLC27A1 | -
(No4) | 4.6296e-05 prot_P16671 [extracellular] + pmet_HMR_0212 [extracellular] → pentadecylic acid [cytosol] | several | - | CD36 | -
(No5) | 4.6296e-05 prot_Q5K4L6 [extracellular] + pmet_HMR_0212 [extracellular] → pentadecylic acid [cytosol] | several | - | SLC27A3 | -
(No6) | 4.6296e-05 prot_P12104 [extracellular] + pmet_HMR_0212 [extracellular] → pentadecylic acid [cytosol] | several | - | FABP2 | -
(No7) | 4.6296e-05 prot_P07148 [extracellular] + pmet_HMR_0212 [extracellular] → pentadecylic acid [cytosol] | several | - | FABP1 | -
(No8) | 4.6296e-05 prot_O15540 [extracellular] + pmet_HMR_0212 [extracellular] → pentadecylic acid [cytosol] | several | - | FABP7 | -
(No9) | 4.6296e-05 prot_Q01469 [extracellular] + pmet_HMR_0212 [extracellular] → pentadecylic acid [cytosol] | several | - | FABP5 | -
(No10) | 4.6296e-05 prot_Q6P1M0 [extracellular] + pmet_HMR_0212 [extracellular] → pentadecylic acid [cytosol] | several | - | SLC27A4 | -
(No11) | 4.6296e-05 prot_P51161 [extracellular] + pmet_HMR_0212 [extracellular] → pentadecylic acid [cytosol] | several | - | FABP6 | -
(No12) | 4.6296e-05 prot_P15090 [extracellular] + pmet_HMR_0212 [extracellular] → pentadecylic acid [cytosol] | several | - | FABP4 | -
(No13) | 4.6296e-05 prot_A6NFH5 [extracellular] + pmet_HMR_0212 [extracellular] → pentadecylic acid [cytosol] | several | - | FABP12 | -
(No14) | 4.6296e-05 prot_Q0Z7S8 [extracellular] + pmet_HMR_0212 [extracellular] → pentadecylic acid [cytosol] | several | - | FABP9 | -
HMR_9791 | physeteric acid [lysosome] → physeteric acid [cytosol] | several | - | - | -
HMR 0211 | ATP [cytosol] + H2O [cytosol] + physeteric acid [cytosol] → ADP [cytosol] + physeteric acid [extracellular] + Pi [cytosol] | several | - | ABCA1 | -
(arm) | physeteric acid → pmet_HMR_0208 | extracellular | - | SLC27A6 or FABP3 or SLC27A1 or CD36 or SLC27A3 or FABP2 or FABP1 or FABP7 or FABP5 or SLC27A4 or FABP6 or FABP4 or FABP12 or FABP9 or ENSG00000263163 | -
(No1) | 4.6296e-05 prot_Q9Y2P4 [extracellular] + pmet_HMR_0208 [extracellular] → physeteric acid [cytosol] | several | - | SLC27A6 | -
(No2) | 4.6296e-05 prot_P05413 [extracellular] + pmet_HMR_0208 [extracellular] → physeteric acid [cytosol] | several | - | FABP3 | -
(No3) | 4.6296e-05 prot_Q6PCB7 [extracellular] + pmet_HMR_0208 [extracellular] → physeteric acid [cytosol] | several | - | SLC27A1 | -
(No4) | 4.6296e-05 prot_P16671 [extracellular] + pmet_HMR_0208 [extracellular] → physeteric acid [cytosol] | several | - | CD36 | -
(No5) | 4.6296e-05 prot_Q5K4L6 [extracellular] + pmet_HMR_0208 [extracellular] → physeteric acid [cytosol] | several | - | SLC27A3 | -
(No6) | 4.6296e-05 prot_P12104 [extracellular] + pmet_HMR_0208 [extracellular] → physeteric acid [cytosol] | several | - | FABP2 | -
(No7) | 4.6296e-05 prot_P07148 [extracellular] + pmet_HMR_0208 [extracellular] → physeteric acid [cytosol] | several | - | FABP1 | -
(No8) | 4.6296e-05 prot_O15540 [extracellular] + pmet_HMR_0208 [extracellular] → physeteric acid [cytosol] | several | - | FABP7 | -
(No9) | 4.6296e-05 prot_Q01469 [extracellular] + pmet_HMR_0208 [extracellular] → physeteric acid [cytosol] | several | - | FABP5 | -
(No10) | 4.6296e-05 prot_Q6P1M0 [extracellular] + pmet_HMR_0208 [extracellular] → physeteric acid [cytosol] | several | - | SLC27A4 | -
(No11) | 4.6296e-05 prot_P51161 [extracellular] + pmet_HMR_0208 [extracellular] → physeteric acid [cytosol] | several | - | FABP6 | -
(No12) | 4.6296e-05 prot_P15090 [extracellular] + pmet_HMR_0208 [extracellular] → physeteric acid [cytosol] | several | - | FABP4 | -
(No13) | 4.6296e-05 prot_A6NFH5 [extracellular] + pmet_HMR_0208 [extracellular] → physeteric acid [cytosol] | several | - | FABP12 | -
(No14) | 4.6296e-05 prot_Q0Z7S8 [extracellular] + pmet_HMR_0208 [extracellular] → physeteric acid [cytosol] | several | - | FABP9 | -
HMR_9792 | stearate [lysosome] → stearate [cytosol] | several | - | - | -
HMR 0253 | ATP [cytosol] + H2O [cytosol] + stearate [cytosol] → ADP [cytosol] + Pi [cytosol] + stearate [extracellular] | several | - | ABCA1 | -
Uptake of Octadecanoate (N-C18:0) | ATP [cytosol] + CoA [cytosol] + stearate [extracellular] → AMP [cytosol] + PPi [cytosol] + stearoyl-CoA [cytosol] | several | 6.2.1.3 | - | -
Fatty Acid Intracellular Transport | stearoyl-CoA [cytosol] → stearoyl-CoA [peroxisome] | several | 2.4.99.7 | - | -
Fatty Acid Intracellular Transport (reversible) | stearoyl-CoA [peroxisome] → stearoyl-CoA [cytosol] | several | 2.4.99.7 | - | -
Transport of Stearoyl Coenzyme A from Cytosol to Peroxisomes | ATP [cytosol] + H2O [cytosol] + stearoyl-CoA [cytosol] → ADP [cytosol] + H+ [cytosol] + Pi [cytosol] + stearoyl-CoA [peroxisome] | several | - | ABCD1 | -
(arm) | stearate → pmet_HMR_0248 | extracellular | - | SLC27A6 or FABP3 or SLC27A1 or CD36 or SLC27A3 or FABP2 or FABP1 or FABP7 or FABP5 or SLC27A4 or FABP6 or FABP4 or FABP12 or FABP9 or ENSG00000263163 | -
(No1) | 0.0044803 prot_Q9Y2P4 [extracellular] + pmet_HMR_0248 [extracellular] → stearate [cytosol] | several | - | SLC27A6 | -
(No2) | 0.0044803 prot_P05413 [extracellular] + pmet_HMR_0248 [extracellular] → stearate [cytosol] | several | - | FABP3 | -
(No3) | 0.0044803 prot_Q6PCB7 [extracellular] + pmet_HMR_0248 [extracellular] → stearate [cytosol] | several | - | SLC27A1 | -
(No4) | 0.0044803 prot_P16671 [extracellular] + pmet_HMR_0248 [extracellular] → stearate [cytosol] | several | - | CD36 | -
(No5) | 0.0044803 prot_Q5K4L6 [extracellular] + pmet_HMR_0248 [extracellular] → stearate [cytosol] | several | - | SLC27A3 | -
(No6) | 0.0044803 prot_P12104 [extracellular] + pmet_HMR_0248 [extracellular] → stearate [cytosol] | several | - | FABP2 | -
(No7) | 0.0044803 prot_P07148 [extracellular] + pmet_HMR_0248 [extracellular] → stearate [cytosol] | several | - | FABP1 | -
(No8) | 0.0044803 prot_O15540 [extracellular] + pmet_HMR_0248 [extracellular] → stearate [cytosol] | several | - | FABP7 | -
(No9) | 0.0044803 prot_Q01469 [extracellular] + pmet_HMR_0248 [extracellular] → stearate [cytosol] | several | - | FABP5 | -
(No10) | 0.0044803 prot_Q6P1M0 [extracellular] + pmet_HMR_0248 [extracellular] → stearate [cytosol] | several | - | SLC27A4 | -
(No11) | 0.0044803 prot_P51161 [extracellular] + pmet_HMR_0248 [extracellular] → stearate [cytosol] | several | - | FABP6 | -
(No12) | 0.0044803 prot_P15090 [extracellular] + pmet_HMR_0248 [extracellular] → stearate [cytosol] | several | - | FABP4 | -
(No13) | 0.0044803 prot_A6NFH5 [extracellular] + pmet_HMR_0248 [extracellular] → stearate [cytosol] | several | - | FABP12 | -
(No14) | 0.0044803 prot_Q0Z7S8 [extracellular] + pmet_HMR_0248 [extracellular] → stearate [cytosol] | several | - | FABP9 | -
(arm) | Na+ + stearate → pmet_HMR_8941 | extracellular | - | SLC27A6 or SLC27A1 or SLC27A3 or SLC27A4 or ENSG00000263163 | -
(No1) | 0.0044803 prot_Q9Y2P4 [extracellular] + pmet_HMR_8941 [extracellular] → Na+ [cytosol] + stearate [cytosol] | several | - | SLC27A6 | -
(No2) | 0.0044803 prot_Q6PCB7 [extracellular] + pmet_HMR_8941 [extracellular] → Na+ [cytosol] + stearate [cytosol] | several | - | SLC27A1 | -
(No3) | 0.0044803 prot_Q5K4L6 [extracellular] + pmet_HMR_8941 [extracellular] → Na+ [cytosol] + stearate [cytosol] | several | - | SLC27A3 | -
(No4) | 0.0044803 prot_Q6P1M0 [extracellular] + pmet_HMR_8941 [extracellular] → Na+ [cytosol] + stearate [cytosol] | several | - | SLC27A4 | -
HMR_9794 | tricosanoic acid [lysosome] → tricosanoic acid [cytosol] | several | - | - | -
HMR 0329 | ATP [cytosol] + H2O [cytosol] + tricosanoic acid [cytosol] → ADP [cytosol] + Pi [cytosol] + tricosanoic acid [extracellular] | several | - | ABCA1 | -
(arm) | tricosanoic acid → pmet_HMR_0326 | extracellular | - | SLC27A6 or FABP3 or SLC27A1 or CD36 or SLC27A3 or FABP2 or FABP1 or FABP7 or FABP5 or SLC27A4 or FABP6 or FABP4 or FABP12 or FABP9 or ENSG00000263163 | -
(No1) | 4.6296e-05 prot_Q9Y2P4 [extracellular] + pmet_HMR_0326 [extracellular] → tricosanoic acid [cytosol] | several | - | SLC27A6 | -
(No2) | 4.6296e-05 prot_P05413 [extracellular] + pmet_HMR_0326 [extracellular] → tricosanoic acid [cytosol] | several | - | FABP3 | -
(No3) | 4.6296e-05 prot_Q6PCB7 [extracellular] + pmet_HMR_0326 [extracellular] → tricosanoic acid [cytosol] | several | - | SLC27A1 | -
(No4) | 4.6296e-05 prot_P16671 [extracellular] + pmet_HMR_0326 [extracellular] → tricosanoic acid [cytosol] | several | - | CD36 | -
(No5) | 4.6296e-05 prot_Q5K4L6 [extracellular] + pmet_HMR_0326 [extracellular] → tricosanoic acid [cytosol] | several | - | SLC27A3 | -
(No6) | 4.6296e-05 prot_P12104 [extracellular] + pmet_HMR_0326 [extracellular] → tricosanoic acid [cytosol] | several | - | FABP2 | -
(No7) | 4.6296e-05 prot_P07148 [extracellular] + pmet_HMR_0326 [extracellular] → tricosanoic acid [cytosol] | several | - | FABP1 | -
(No8) | 4.6296e-05 prot_O15540 [extracellular] + pmet_HMR_0326 [extracellular] → tricosanoic acid [cytosol] | several | - | FABP7 | -
(No9) | 4.6296e-05 prot_Q01469 [extracellular] + pmet_HMR_0326 [extracellular] → tricosanoic acid [cytosol] | several | - | FABP5 | -
(No10) | 4.6296e-05 prot_Q6P1M0 [extracellular] + pmet_HMR_0326 [extracellular] → tricosanoic acid [cytosol] | several | - | SLC27A4 | -
(No11) | 4.6296e-05 prot_P51161 [extracellular] + pmet_HMR_0326 [extracellular] → tricosanoic acid [cytosol] | several | - | FABP6 | -
(No12) | 4.6296e-05 prot_P15090 [extracellular] + pmet_HMR_0326 [extracellular] → tricosanoic acid [cytosol] | several | - | FABP4 | -
(No13) | 4.6296e-05 prot_A6NFH5 [extracellular] + pmet_HMR_0326 [extracellular] → tricosanoic acid [cytosol] | several | - | FABP12 | -
(No14) | 4.6296e-05 prot_Q0Z7S8 [extracellular] + pmet_HMR_0326 [extracellular] → tricosanoic acid [cytosol] | several | - | FABP9 | -
HMR_9795 | tridecylic acid [lysosome] → tridecylic acid [cytosol] | several | - | - | -
HMR 0194 | ATP [cytosol] + H2O [cytosol] + tridecylic acid [cytosol] → ADP [cytosol] + Pi [cytosol] + tridecylic acid [extracellular] | several | - | ABCA1 | -
(arm) | tridecylic acid → pmet_HMR_0191 | extracellular | - | SLC27A6 or FABP3 or SLC27A1 or CD36 or SLC27A3 or FABP2 or FABP1 or FABP7 or FABP5 or SLC27A4 or FABP6 or FABP4 or FABP12 or FABP9 or ENSG00000263163 | -
(No1) | 4.6296e-05 prot_Q9Y2P4 [extracellular] + pmet_HMR_0191 [extracellular] → tridecylic acid [cytosol] | several | - | SLC27A6 | -
(No2) | 4.6296e-05 prot_P05413 [extracellular] + pmet_HMR_0191 [extracellular] → tridecylic acid [cytosol] | several | - | FABP3 | -
(No3) | 4.6296e-05 prot_Q6PCB7 [extracellular] + pmet_HMR_0191 [extracellular] → tridecylic acid [cytosol] | several | - | SLC27A1 | -
(No4) | 4.6296e-05 prot_P16671 [extracellular] + pmet_HMR_0191 [extracellular] → tridecylic acid [cytosol] | several | - | CD36 | -
(No5) | 4.6296e-05 prot_Q5K4L6 [extracellular] + pmet_HMR_0191 [extracellular] → tridecylic acid [cytosol] | several | - | SLC27A3 | -
(No6) | 4.6296e-05 prot_P12104 [extracellular] + pmet_HMR_0191 [extracellular] → tridecylic acid [cytosol] | several | - | FABP2 | -
(No7) | 4.6296e-05 prot_P07148 [extracellular] + pmet_HMR_0191 [extracellular] → tridecylic acid [cytosol] | several | - | FABP1 | -
(No8) | 4.6296e-05 prot_O15540 [extracellular] + pmet_HMR_0191 [extracellular] → tridecylic acid [cytosol] | several | - | FABP7 | -
(No9) | 4.6296e-05 prot_Q01469 [extracellular] + pmet_HMR_0191 [extracellular] → tridecylic acid [cytosol] | several | - | FABP5 | -
(No10) | 4.6296e-05 prot_Q6P1M0 [extracellular] + pmet_HMR_0191 [extracellular] → tridecylic acid [cytosol] | several | - | SLC27A4 | -
(No11) | 4.6296e-05 prot_P51161 [extracellular] + pmet_HMR_0191 [extracellular] → tridecylic acid [cytosol] | several | - | FABP6 | -
(No12) | 4.6296e-05 prot_P15090 [extracellular] + pmet_HMR_0191 [extracellular] → tridecylic acid [cytosol] | several | - | FABP4 | -
(No13) | 4.6296e-05 prot_A6NFH5 [extracellular] + pmet_HMR_0191 [extracellular] → tridecylic acid [cytosol] | several | - | FABP12 | -
(No14) | 4.6296e-05 prot_Q0Z7S8 [extracellular] + pmet_HMR_0191 [extracellular] → tridecylic acid [cytosol] | several | - | FABP9 | -
HMR_9796 | ximenic acid [lysosome] → ximenic acid [cytosol] | several | - | - | -
HMR 0347 | ATP [cytosol] + H2O [cytosol] + ximenic acid [cytosol] → ADP [cytosol] + Pi [cytosol] + ximenic acid [extracellular] | several | - | ABCA1 | -
(arm) | ximenic acid → pmet_HMR_0344 | extracellular | - | SLC27A6 or FABP3 or SLC27A1 or CD36 or SLC27A3 or FABP2 or FABP1 or FABP7 or FABP5 or SLC27A4 or FABP6 or FABP4 or FABP12 or FABP9 or ENSG00000263163 | -
(No1) | 4.6296e-05 prot_Q9Y2P4 [extracellular] + pmet_HMR_0344 [extracellular] → ximenic acid [cytosol] | several | - | SLC27A6 | -
(No2) | 4.6296e-05 prot_P05413 [extracellular] + pmet_HMR_0344 [extracellular] → ximenic acid [cytosol] | several | - | FABP3 | -
(No3) | 4.6296e-05 prot_Q6PCB7 [extracellular] + pmet_HMR_0344 [extracellular] → ximenic acid [cytosol] | several | - | SLC27A1 | -
(No4) | 4.6296e-05 prot_P16671 [extracellular] + pmet_HMR_0344 [extracellular] → ximenic acid [cytosol] | several | - | CD36 | -
(No5) | 4.6296e-05 prot_Q5K4L6 [extracellular] + pmet_HMR_0344 [extracellular] → ximenic acid [cytosol] | several | - | SLC27A3 | -
(No6) | 4.6296e-05 prot_P12104 [extracellular] + pmet_HMR_0344 [extracellular] → ximenic acid [cytosol] | several | - | FABP2 | -
(No7) | 4.6296e-05 prot_P07148 [extracellular] + pmet_HMR_0344 [extracellular] → ximenic acid [cytosol] | several | - | FABP1 | -
(No8) | 4.6296e-05 prot_O15540 [extracellular] + pmet_HMR_0344 [extracellular] → ximenic acid [cytosol] | several | - | FABP7 | -
(No9) | 4.6296e-05 prot_Q01469 [extracellular] + pmet_HMR_0344 [extracellular] → ximenic acid [cytosol] | several | - | FABP5 | -
(No10) | 4.6296e-05 prot_Q6P1M0 [extracellular] + pmet_HMR_0344 [extracellular] → ximenic acid [cytosol] | several | - | SLC27A4 | -
(No11) | 4.6296e-05 prot_P51161 [extracellular] + pmet_HMR_0344 [extracellular] → ximenic acid [cytosol] | several | - | FABP6 | -
(No12) | 4.6296e-05 prot_P15090 [extracellular] + pmet_HMR_0344 [extracellular] → ximenic acid [cytosol] | several | - | FABP4 | -
(No13) | 4.6296e-05 prot_A6NFH5 [extracellular] + pmet_HMR_0344 [extracellular] → ximenic acid [cytosol] | several | - | FABP12 | -
(No14) | 4.6296e-05 prot_Q0Z7S8 [extracellular] + pmet_HMR_0344 [extracellular] → ximenic acid [cytosol] | several | - | FABP9 | -
HMR_0717 | CMP [cytosol] → CMP [Golgi apparatus] | several | - | - | -
HMR_0732 | CoA [cytosol] → CoA [Golgi apparatus] | several | - | - | -
HMR_4892 | H2O [cytosol] → H2O [Golgi apparatus] | several | - | - | -
HMR_4902 | O2 [cytosol] → O2 [Golgi apparatus] | several | - | - | -
HMR 4955 | disialyl-T antigen [Golgi apparatus] → disialyl-T antigen [cytosol] | several | - | - | -
HMR 7173 | disialyl-T antigen [cytosol] → disialyl-T antigen [extracellular] | several | - | - | -
(reversible) | disialyl-T antigen [extracellular] → disialyl-T antigen [cytosol] | several | - | - | -
HMR_6578 | ATP [cytosol] → ATP [Golgi apparatus] | several | - | ARCN1 or COPE or COPA or COPB1 or COPG2 or COPG1 or COPB2 | -
HMR_7201 | Xyl-L-Ser [endoplasmic reticulum] → Xyl-L-Ser [Golgi apparatus] | several | - | - | -
HMR 7437 | sialyl-Tn antigen [Golgi apparatus] → sialyl-Tn antigen [cytosol] | several | - | - | -
HMR 7184 | sialyl-Tn antigen [cytosol] → sialyl-Tn antigen [extracellular] | several | - | - | -
(reversible) | sialyl-Tn antigen [extracellular] → sialyl-Tn antigen [cytosol] | several | - | - | -
HMR_7694 | H+ [cytosol] + K+ [Golgi apparatus] → H+ [Golgi apparatus] + K+ [cytosol] | several | - | SLC9A7 or SLC9A8 | -
HMR_7695 | H+ [cytosol] + Na+ [Golgi apparatus] → H+ [Golgi apparatus] + Na+ [cytosol] | several | - | SLC9A7 or SLC9A8 | -
HMR_7743 | GDP [cytosol] + H+ [cytosol] → GDP [Golgi apparatus] + H+ [Golgi apparatus] | several | - | KPNA6 or XPO7 or XPO6 | -
HMR_7793 | H+ [cytosol] → H+ [Golgi apparatus] | several | - | - | -
HMR_8673 | CO2 [cytosol] → CO2 [Golgi apparatus] | several | - | - | -
HMR_8793 | PAP [Golgi apparatus] → PAP [cytosol] | several | - | - | -
HMR_8834 | Pi [Golgi apparatus] → Pi [cytosol] | several | - | - | -
HMR_8920 | mannose [Golgi apparatus] → mannose [cytosol] | several | - | - | -
HMR_9664 | 1,2-diacylglycerol-LD-TAG pool [Golgi apparatus] → 1,2-diacylglycerol-LD-TAG pool [cytosol] | several | - | - | -
HMR 9665 | AMP [Golgi apparatus] → AMP [cytosol] | several | - | - | -
HMR_9666 | phosphatidate-LD-PC pool [Golgi apparatus] → phosphatidate-LD-PC pool [cytosol] | several | - | - | -
HMR 7182 | G00032 [Golgi apparatus] → G00032 [extracellular] | several | - | - | -
HMR 7330 | G00022 [Golgi apparatus] → G00022 [extracellular] | several | - | - | -
HMR_7307 | (alpha-D-mannosyl)8-beta-D-mannosyl-diacetylchitobiosyl-L-asparagine (protein) [endoplasmic reticulum] → (alpha-D-mannosyl)8-beta-D-mannosyl-diacetylchitobiosyl-L-asparagine (protein) [Golgi apparatus] | several | - | - | -
HMR_1240 | 10,11-dihydro-20-trihydroxy-LTB4 [endoplasmic reticulum] → 10,11-dihydro-20-trihydroxy-LTB4 [cytosol] | several | - | - | -
HMR_1269 | 10,11-dihydro-LTB4-CoA [cytosol] → 10,11-dihydro-LTB4-CoA [endoplasmic reticulum] | several | - | - | -
HMR_4846 | AMP [cytosol] + ATP [endoplasmic reticulum] → AMP [endoplasmic reticulum] + ATP [cytosol] | several | - | - | -
HMR_4883 | H2O [cytosol] → H2O [endoplasmic reticulum] | several | - | - | -
HMR_4894 | O2 [cytosol] → O2 [endoplasmic reticulum] | several | - | - | -
HMR_4913 | CoA [cytosol] → CoA [endoplasmic reticulum] | several | - | - | -
HMR_4917 | CO2 [cytosol] → CO2 [endoplasmic reticulum] | several | - | - | -
HMR_4941 | CMP [cytosol] → CMP [endoplasmic reticulum] | several | - | - | -
HMR_5012 | N-acetyl-D-mannosamine [endoplasmic reticulum] → N-acetyl-D-mannosamine [extracellular] | several | - | - | -
HMR_5245 | VLDL [endoplasmic reticulum] → VLDL [extracellular] | several | - | - | -
(arm) | VLDL → pmet_HMR_0006 | extracellular | - | MGLL or ABHD12 or SDC1 or HSPG2 or ABHD6 or LPL or GPIHBP1 | -
(No1) | 0.00024582 prot_Q99685 + pmet_HMR_0006 → 10385 TAG-VLDL pool + VLDL remnant | extracellular | - | MGLL | -
Triacylglycerol Transport | TAG-VLDL pool [extracellular] → TAG-VLDL pool [cytosol] | several | 3.1.6.2 | - | -
Export of Triglyceride | TAG-VLDL pool [cytosol] → TAG-VLDL pool [extracellular] | several | - | - | -
(No1) | H2O + TAG-VLDL pool + 5.7636e-07 prot_P06858 → 1,2-diacylglycerol-VLDL pool + fatty acid-VLDL pool | extracellular | - | LPL | -
(No1) | 1,2-diacylglycerol-VLDL pool + H2O + 5.7636e-07 prot_P06858 → 1-acylglycerol-VLDL pool + fatty acid-VLDL pool | extracellular | - | LPL | -
HMR_0009 | 1-acylglycerol-VLDL pool [extracellular] → 1-acylglycerol-VLDL pool [cytosol] | several | - | - | -
Triacylglycerol Transport (reversible) | TAG-VLDL pool [cytosol] → TAG-VLDL pool [extracellular] | several | 3.1.6.2 | - | -
HMR_5241 | VLDL remnant [extracellular] → VLDL remnant [lysosome] | several | - | LDLR | -
(No2) | 0.00024582 prot_Q8N2K0 + pmet_HMR_0006 → 10385 TAG-VLDL pool + VLDL remnant | extracellular | - | ABHD12 | -
(No3) | 0.00024582 prot_P18827 + pmet_HMR_0006 → 10385 TAG-VLDL pool + VLDL remnant | extracellular | - | SDC1 | -
(No4) | 0.00024582 prot_P98160 + pmet_HMR_0006 → 10385 TAG-VLDL pool + VLDL remnant | extracellular | - | HSPG2 | -
(No5) | 0.00024582 prot_Q9BV23 + pmet_HMR_0006 → 10385 TAG-VLDL pool + VLDL remnant | extracellular | - | ABHD6 | -
(No6) | 5.7636e-07 prot_P06858 + pmet_HMR_0006 → 10385 TAG-VLDL pool + VLDL remnant | extracellular | - | LPL | -
(No7) | 0.00024582 prot_Q8IV16 + pmet_HMR_0006 → 10385 TAG-VLDL pool + VLDL remnant | extracellular | - | GPIHBP1 | -
HMR_5342 | H+ [cytosol] + Pi [cytosol] → H+ [endoplasmic reticulum] + Pi [endoplasmic reticulum] | several | - | SLC17A7 or SLC17A3 | -
HMR_5347 | PPi [cytosol] → PPi [endoplasmic reticulum] | several | - | - | -
HMR_6387 | Na+ [cytosol] + Pi [cytosol] → Na+ [endoplasmic reticulum] + Pi [endoplasmic reticulum] | several | - | - | -
HMR_6388 | Pi [endoplasmic reticulum] + PPi [cytosol] → Pi [cytosol] + PPi [endoplasmic reticulum] | several | - | - | -
HMR_6430 | 13-carboxy-alpha-tocotrienol [endoplasmic reticulum] → 13-carboxy-alpha-tocotrienol [cytosol] | several | - | - | -
HMR_6431 | 13-carboxy-alpha-tocotrienol [cytosol] → 13-carboxy-alpha-tocotrienol [mitochondria] | several | - | - | -
HMR_6445 | 13-carboxy-gamma-tocotrienol [endoplasmic reticulum] → 13-carboxy-gamma-tocotrienol [cytosol] | several | - | - | -
HMR_6446 | 13-carboxy-gamma-tocotrienol [cytosol] → 13-carboxy-gamma-tocotrienol [mitochondria] | several | - | - | -
HMR_6480 | 13-carboxy-alpha-tocopherol [endoplasmic reticulum] → 13-carboxy-alpha-tocopherol [cytosol] | several | - | - | -
HMR_6481 | 13-carboxy-alpha-tocopherol [cytosol] → 13-carboxy-alpha-tocopherol [mitochondria] | several | - | - | -
HMR 7257 | dolichyl-phosphate [endoplasmic reticulum] → dolichyl-phosphate [cytosol] | several | - | - | -
HMR_7272 | dolichyl-phosphate-D-mannose [cytosol] → dolichyl-phosphate-D-mannose [endoplasmic reticulum] | several | - | - | -
HMR_7273 | G00006 [cytosol] → G00006 [endoplasmic reticulum] | several | - | - | -
HMR_7766 | SAM [cytosol] → SAM [endoplasmic reticulum] | several | - | - | -
HMR_7768 | SAH [cytosol] → SAH [endoplasmic reticulum] | several | - | - | -
HMR_7772 | NAD+ [endoplasmic reticulum] → NAD+ [cytosol] | several | - | - | -
HMR_7776 | NADH [cytosol] → NADH [endoplasmic reticulum] | several | - | - | -
HMR_7778 | NADP+ [endoplasmic reticulum] → NADP+ [cytosol] | several | - | - | -
HMR_7780 | NADPH [cytosol] → NADPH [endoplasmic reticulum] | several | - | - | -
HMR_7784 | AMP [cytosol] → AMP [endoplasmic reticulum] | several | - | - | -
HMR_7789 | FADH2 [cytosol] → FADH2 [endoplasmic reticulum] | several | - | - | -
HMR_7791 | FAD [endoplasmic reticulum] → FAD [cytosol] | several | - | - | -
HMR_8030 | N6,N6,N6-trimethyl-L-lysine [endoplasmic reticulum] → N6,N6,N6-trimethyl-L-lysine [cytosol] | several | - | - | -
Transport of N6, N6, N6-Trimethyl-L-Lysine, Diffusion | N6,N6,N6-trimethyl-L-lysine [cytosol] → N6,N6,N6-trimethyl-L-lysine [extracellular] | several | - | - | -
Transport of N6, N6, N6-Trimethyl-L-Lysine, Diffusion (reversible) | N6,N6,N6-trimethyl-L-lysine [extracellular] → N6,N6,N6-trimethyl-L-lysine [cytosol] | several | - | - | -
HMR_8347 | L-gulono-1,4-lactone [cytosol] → L-gulono-1,4-lactone [endoplasmic reticulum] | several | - | - | -
HMR_8351 | L-gulonate [endoplasmic reticulum] → L-gulonate [cytosol] | several | - | - | -
HMR_8382 | glucosaminyl-acylphosphatidylinositol [cytosol] → glucosaminyl-acylphosphatidylinositol [endoplasmic reticulum] | several | - | - | -
HMR_8715 | retinoyl-glucuronide [endoplasmic reticulum] → retinoyl-glucuronide [cytosol] | several | - | - | -
HMR_8714 | retinoyl-glucuronide [cytosol] → retinoyl-glucuronide [extracellular] | several | - | - | -
HMR_8719 | 13-cis-retinoyl-glucuronide [endoplasmic reticulum] → 13-cis-retinoyl-glucuronide [cytosol] | several | - | - | -
HMR_8718 | 13-cis-retinoyl-glucuronide [cytosol] → 13-cis-retinoyl-glucuronide [extracellular] | several | - | - | -
HMR_8919 | mannose [endoplasmic reticulum] → mannose [cytosol] | several | - | - | -
HMR 9625 | 1,2-diacylglycerol-LD-PE pool [endoplasmic reticulum] → 1,2-diacylglycerol-LD-PE pool [cytosol] | several | - | - | -
HMR_9724 | phosphatidate-LD-PC pool [endoplasmic reticulum] → phosphatidate-LD-PC pool [cytosol] | several | - | - | -
4-Pyridoxal Secretion | 4-pyridoxate [cytosol] + ATP [cytosol] + H2O [cytosol] → 4-pyridoxate [extracellular] + ADP [cytosol] + H+ [cytosol] + Pi [cytosol] | several | - | - | -
5-Hydroxy-L-Tryptophan Secretion via Secretory Vesicle (ATP Driven) | 5-hydroxy-L-tryptophan [cytosol] + ATP [cytosol] + H2O [cytosol] → 5-hydroxy-L-tryptophan [extracellular] + ADP [cytosol] + H+ [cytosol] + Pi [cytosol] | several | 1.13.11.52 | SLC18A1 or SLC18A2 | -
Beta-Tocopherol (Vit. E) Transport | Beta-Tocopherol [extracellular] → Beta-Tocopherol [cytosol] | several | - | - | -
CO2 Nuclear Transport via Diffusion | CO2 [nucleus] → CO2 [cytosol] | several | - | - | -
Transport of Diacylglycerol, Endoplasmatic Reticulum | 1,2-diacylglycerol-LD-TAG pool [endoplasmic reticulum] → 1,2-diacylglycerol-LD-TAG pool [cytosol] | several | 3.5.4.4 | - | -
Transport of Guanosine-5'-Diphosphate | GDP [cytosol] → GDP [Golgi apparatus] | several | 2.1.2.10 | - | -
Secretion of L-Glycerate | (S)-Glycerate [cytosol] → (S)-Glycerate [extracellular] | several | 1.2.3.5 | - | -
H Transporter, Endoplasmic Reticulum | H+ [cytosol] → H+ [endoplasmic reticulum] | several | - | - | -
H Transporter, Peroxisome | H+ [cytosol] → H+ [peroxisome] | several | - | - | -
Lactose Transport from Golgi to Extracellular (Via Vesicle) | lactose [Golgi apparatus] → lactose [extracellular] | several | 1.14.13.9 | - | -
Transport of Lipoate  via Sodium Symport | ATP [cytosol] + H2O [cytosol] + lipoic acid [extracellular] + Na+ [extracellular] → ADP [cytosol] + H+ [cytosol] + lipoic acid [cytosol] + Na+ [cytosol] + Pi [cytosol] | several | - | SLC5A6 | -
Sodium Transport (Uniport) | Na+ [extracellular] → Na+ [cytosol] | several | - | SLC5A1 or SLC5A5 or SLC5A3 | -
Sodium/Ammonium Proton Antiporter | Na+ [cytosol] + NH4+ [extracellular] → Na+ [extracellular] + NH4+ [cytosol] | several | - | SLC9A3 or SLC9A1 or SLC9A2 or ENSG00000281861 | -
Transport of Ammonium ion via Proton Antiport | H+ [extracellular] + NH4+ [cytosol] → H+ [cytosol] + NH4+ [extracellular] | several | 2.7.4.6 | RHAG or RHBG | -
Transport of Ammonium ion, Nuclear | NH4+ [cytosol] → NH4+ [nucleus] | several | - | - | -
Transport of Ammonium ion, Peroxisomal | NH4+ [cytosol] → NH4+ [peroxisome] | several | 2.7.4.6 | - | -
Oxalate Transport Out of Peroxisome | oxalate [peroxisome] → oxalate [cytosol] | several | 4.1.1.23 | - | -
Phosphate Transport, Endoplasmic Reticulum | Pi [endoplasmic reticulum] → Pi [cytosol] | several | - | SLC37A4 or ENSG00000281500 | -
Phosphate Transporter, Peroxisome | Pi [cytosol] → Pi [peroxisome] | several | 2.4.1.198 | - | -
Fatty Acid Retinol Efflux | Fatty Acid Retinol [cytosol] → Fatty Acid Retinol [extracellular] | several | - | - | -
Fatty Acid Retinol Efflux (9-Cis) | Fatty Acid 9-Cis-Retinol [cytosol] → Fatty Acid 9-Cis-Retinol [extracellular] | several | - | - | -
Thiamine Diphosphate Transport in via Anion Antiport, Mitochondria | 2 H2O [mitochondria] + thiamin-PP [cytosol] → 2 H2O [cytosol] + thiamin-PP [mitochondria] | several | - | - | -
Thiamine Triphosphate Transport in via Anion Antiport | 3 H2O [extracellular] + thiamin-PPP [cytosol] → 3 H2O [cytosol] + thiamin-PPP [extracellular] | several | - | SLC19A1 | -